One subsystem of Strepto (27410/group-assignment-2021-Group-69420-lycopene-production-in-S.cerevisiae), a genome-scale metabolic model of an organism or community that the file does not name: 7 reactions and 8 genes.
The model file names no subsystems; reactions are grouped by the subsystem or pathway that their identifiers have in BiGG, VMH, KEGG or MetaCyc, so a group may be only a fragment of its pathway.

1. 3-hydroxyacyl-CoA dehydratase (3-hydroxyisobutyryl-CoA) (mitochondria), EC 4.2.1.17
   H2O + 2-Methylprop-2-enoyl-CoA -> (S)-3-Hydroxyisobutyryl-CoA  (cytosol)

2. 2 Methylprop 2 enoyl CoA  2 Methylbut 2 enoyl CoA, EC 4.2.1.17
   H2O + Trans-2-Methylbut-2-enoyl-CoA <-> (S)-3-Hydroxy-2-methylbutyryl-CoA  (cytosol)
   Genes: WP_011028003.1 or WP_011029956.1

3. 3 hydroxyacyl CoA dehydrogenase  2 Methylacetoacetyl CoA, EC 1.1.1.35
   NAD+ + (S)-3-Hydroxy-2-methylbutyryl-CoA <-> H+ + NADH + 2-Methyl-3-acetoacetyl-CoA  (cytosol)

4. 2-Methylacetyl-CoA thiolase, EC 2.3.1.9
   CoA + 2-Methyl-3-acetoacetyl-CoA -> Acetyl-CoA + Propanoyl-CoA  (cytosol)
   Genes: WP_003975732.1 or WP_011027721.1

5. 2-oxoisovalerate dehydrogenase (acylating; 4-methyl-2-oxopentaoate), EC 1.2.1.25
   4-Methyl-2-oxopentanoate + CoA + NAD+ -> CO2 + NADH + Isovaleryl-CoA  (cytosol)
   Genes: WP_011029255.1 or WP_030873385.1 or (WP_003975118.1 and WP_011029255.1) or (WP_003975118.1 and WP_011029255.1 and WP_161270093.1)

6. 2-oxoisovalerate dehydrogenase (acylating; 3-methyl-2-oxobutanoate), EC 1.2.1.25
   3-Methyl-2-oxobutanoate + CoA + NAD+ -> CO2 + NADH + Isobutyryl-CoA  (cytosol)
   Genes: WP_011029255.1 or WP_030873385.1 or (WP_003975118.1 and WP_011029255.1) or (WP_003975118.1 and WP_011029255.1 and WP_161270093.1)

7. 2-oxoisovalerate dehydrogenase (acylating; 3-methyl-2-oxopentanoate), EC 1.2.1.25
   (S)-3-Methyl-2-oxopentanoate + CoA + NAD+ -> CO2 + NADH + 2-Methylbutanoyl-CoA  (cytosol)
   Genes: WP_011029255.1 or WP_030873385.1 or (WP_003975118.1 and WP_011029255.1) or (WP_003975118.1 and WP_011029255.1 and WP_161270093.1)

Subsystem: Valine, leucine and isoleucine degradation